Achromobacter xylosoxidans GCA_028462445.1 (cristalzucsd/Achromobacter_xylosoxidans): Transport
Organism: Achromobacter xylosoxidans
40 reactions and 3 genes.
The model file names no subsystems; reactions are grouped by the subsystem or pathway that their identifiers have in BiGG, VMH, KEGG or MetaCyc, so a group may be only a fragment of its pathway.

- Periplasmic protein disulfide isomerase I (reduced) [periplasm] + Ubiquinone-8 [cytoplasm] -> Ubiquinol-8 [cytoplasm] + Periplasmic protein disulfide isomerase I (oxidized) [periplasm]. DsbA protein reoxidation reaction (aerobic), encoded by G_MDC6161833__46__1 and G_MDC6164278__46__1.
- Gamma-glutamyl-gamma aminobutyric acid [extracellular] <-> Gamma-glutamyl-gamma aminobutyric acid [periplasm]. gg4abut transport via diffusion, no gene assigned.
- Gamma-glutamyl-gamma aminobutyric acid [periplasm] <-> Gamma-glutamyl-gamma aminobutyric acid [cytoplasm]. gg4abut transport via diffusion, no gene assigned.
- N-Acetyl-L-glutamate [extracellular] <-> N-Acetyl-L-glutamate [periplasm]. acglu transport via diffusion, no gene assigned.
- N-Acetyl-L-glutamate [periplasm] <-> N-Acetyl-L-glutamate [cytoplasm]. acglu transport via diffusion, no gene assigned.
- D-Glutamate [extracellular] <-> D-Glutamate [periplasm]. glu__D transport via diffusion, no gene assigned.
- D-Glutamate [periplasm] <-> D-Glutamate [cytoplasm]. glu__D transport via diffusion, no gene assigned.
- Hydroxylamine [extracellular] -> Hydroxylamine [periplasm]. Hydroxylamine transport via diffusion, no gene assigned.
- Hydroxylamine [periplasm] -> Hydroxylamine [cytoplasm]. Hydroxylamine transport via diffusion, no gene assigned.
- ATP [cytoplasm] + H2O [cytoplasm] + Gly asp L [extracellular] -> H+ [cytoplasm] + ADP [cytoplasm] + Phosphate [cytoplasm] + Gly asp L [periplasm]. Dipeptide transport via ABC system gly asp, no gene assigned.
- Gly asp L [periplasm] -> Gly asp L [cytoplasm]. Dipeptide transport via diffusion, no gene assigned.
- ATP [cytoplasm] + H2O [cytoplasm] + Gly glu L [extracellular] -> H+ [cytoplasm] + ADP [cytoplasm] + Phosphate [cytoplasm] + Gly glu L [periplasm]. Dipeptide transport via ABC system gly glu, no gene assigned.
- Gly glu L [periplasm] -> Gly glu L [cytoplasm]. Dipeptide transport via diffusion, no gene assigned.
- ATP [cytoplasm] + H2O [cytoplasm] + L alanylglycine [extracellular] -> H+ [cytoplasm] + ADP [cytoplasm] + Phosphate [cytoplasm] + L alanylglycine [periplasm]. Dipeptide transport via ABC system ala gly, no gene assigned.
- L alanylglycine [periplasm] -> L alanylglycine [cytoplasm]. L_alagly transport via diffusion, no gene assigned.
- ATP [cytoplasm] + H2O [cytoplasm] + Gly pro L [extracellular] -> H+ [cytoplasm] + ADP [cytoplasm] + Phosphate [cytoplasm] + Gly pro L [periplasm]. Dipeptide transport via ABC system gly pro L, no gene assigned.
- Gly pro L [periplasm] -> Gly pro L [cytoplasm]. gly_pro__L transport via diffusion, no gene assigned.
- ATP [cytoplasm] + H2O [cytoplasm] + Ala L asp L [extracellular] -> H+ [cytoplasm] + ADP [cytoplasm] + Phosphate [cytoplasm] + Ala L asp L [periplasm]. Dipeptide transport via ABC system ala asp, no gene assigned.
- Ala L asp L [periplasm] -> Ala L asp L [cytoplasm]. ala_L_asp__L transport via diffusion, no gene assigned.
- ATP [cytoplasm] + H2O [cytoplasm] + Ala Gln [extracellular] -> H+ [cytoplasm] + ADP [cytoplasm] + Phosphate [cytoplasm] + Ala Gln [periplasm]. Dipeptide transport via ABC system ala gln, no gene assigned.
- Ala Gln [periplasm] -> Ala Gln [cytoplasm]. ala_L_gln__L transport via diffusion, no gene assigned.
- ATP [cytoplasm] + H2O [cytoplasm] + Ala L glu L [extracellular] -> H+ [cytoplasm] + ADP [cytoplasm] + Phosphate [cytoplasm] + Ala L glu L [periplasm]. Dipeptide transport via ABC system ala glu, no gene assigned.
- Ala L glu L [periplasm] -> Ala L glu L [cytoplasm]. ala_L_glu__L transport via diffusion, no gene assigned.
- ATP [cytoplasm] + H2O [cytoplasm] + Ala His [extracellular] -> H+ [cytoplasm] + ADP [cytoplasm] + Phosphate [cytoplasm] + Ala His [periplasm]. Dipeptide transport via ABC system ala his, no gene assigned.
- Ala His [periplasm] -> Ala His [cytoplasm]. ala_L_his__L transport via diffusion, no gene assigned.
- ATP [cytoplasm] + H2O [cytoplasm] + Ala Leu [extracellular] -> H+ [cytoplasm] + ADP [cytoplasm] + Phosphate [cytoplasm] + Ala Leu [periplasm]. Dipeptide transport via ABC system ala leu, no gene assigned.
- Ala Leu [periplasm] -> Ala Leu [cytoplasm]. ala_L_leu__L transport via diffusion, no gene assigned.
- ATP [cytoplasm] + H2O [cytoplasm] + Ala L Thr L [extracellular] -> H+ [cytoplasm] + ADP [cytoplasm] + Phosphate [cytoplasm] + Ala L Thr L [periplasm]. Dipeptide transport via ABC system ala thr, no gene assigned.
- Ala L Thr L [periplasm] -> Ala L Thr L [cytoplasm]. ala_L_Thr__L transport via diffusion, no gene assigned.
- ATP [cytoplasm] + H2O [cytoplasm] + Gly asn L [extracellular] -> H+ [cytoplasm] + ADP [cytoplasm] + Phosphate [cytoplasm] + Gly asn L [periplasm]. Dipeptide transport via ABC system gly asn, no gene assigned.
- Gly asn L [periplasm] -> Gly asn L [cytoplasm]. gly_asn__L transport via diffusion, no gene assigned.
- ATP [cytoplasm] + H2O [cytoplasm] + Gly Gln [extracellular] -> H+ [cytoplasm] + ADP [cytoplasm] + Phosphate [cytoplasm] + Gly Gln [periplasm]. Dipeptide transport via ABC system gly gln, no gene assigned.
- Gly Gln [periplasm] -> Gly Gln [cytoplasm]. gly_gln__L transport via diffusion, no gene assigned.
- ATP [cytoplasm] + H2O [cytoplasm] + Gly Met [extracellular] -> H+ [cytoplasm] + ADP [cytoplasm] + Phosphate [cytoplasm] + Gly Met [periplasm]. Dipeptide transport via ABC system gly met, no gene assigned.
- Gly Met [periplasm] -> Gly Met [cytoplasm]. gly_met__L transport via diffusion, no gene assigned.
- ATP [cytoplasm] + H2O [cytoplasm] + Met L ala L [extracellular] -> H+ [cytoplasm] + ADP [cytoplasm] + Phosphate [cytoplasm] + Met L ala L [periplasm]. Dipeptide transport via ABC system met ala, no gene assigned.
- Met L ala L [periplasm] -> Met L ala L [cytoplasm]. met_L_ala__L transport via diffusion, no gene assigned.
- 2 H+ [cytoplasm] + Ammonium [periplasm] + Ubiquinol-8 [cytoplasm] + O2 [periplasm] -> H2O [periplasm] + 3 H+ [periplasm] + Ubiquinone-8 [cytoplasm] + Hydroxylamine [periplasm]. Ammonia monooxygenase, encoded by G_MDC6162604__46__1.
- 2 H+ [cytoplasm] + Ubiquinol-8 [cytoplasm] + 2 oxidized cytochrome c [periplasm] -> 4 H+ [periplasm] + Ubiquinone-8 [cytoplasm] + 2 reduced cytochrome c [periplasm]. Cytochrome bc1 complex III, no gene assigned.
- 4 H+ [cytoplasm] + 0.5 O2 [cytoplasm] + 2 reduced cytochrome c [periplasm] -> 2 H+ [periplasm] + H2O [cytoplasm] + 2 oxidized cytochrome c [periplasm]. Cytochrome c oxidase terminal oxidase, no gene assigned.